Citric Acid Cycle in Helicobacter cetorum MIT 00-7128
Subsystem of KBase model GCF_000259255.1, a genome-scale metabolic model of Helicobacter cetorum MIT 00-7128. It holds 3 reactions and 3 genes.
The model file names no subsystems; reactions are grouped by the subsystem or pathway that their identifiers have in BiGG, VMH, KEGG or MetaCyc, so a group may be only a fragment of its pathway.

reaction | equation | compartment | EC | gene rule | PMID
fumarate reductase | Fumarate + 2-Demethylmenaquinol 8 <-> Succinate + 2-Demethylmenaquinone 8 | cytosol | 1.3.99.1 | HCW_RS03005 or (HCW_RS03000 and HCW_RS03005) | -
fumarate reductase | Fumarate + Menaquinol 8 <-> Succinate + Menaquinone 8 | cytosol | 1.3.99.1 | HCW_RS03005 or (HCW_RS03000 and HCW_RS03005) | -
Malate dehydrogenase (menaquinone 8 as acceptor) | L-Malate + Menaquinone 8 -> Oxaloacetate + Menaquinol 8 | cytosol | 1.1.99.16 | HCW_RS02365 | -